One subsystem of Path2Models BMID000000140745, a genome-scale metabolic model of Vibrio cholerae serotype O1 (strain MJ-1236): 1 reaction and 1 gene.
The model assigns no subsystems; reactions are grouped by the KEGG pathway of their KEGG reaction, so a group may be only a fragment of its pathway. Arrows are two-way because the pipeline did not curate directions.

1. FMNH2:NAD+ oxidoreductase, EC 1.5.1.-, 1.5.1.29, 1.5.1.39, 1.5.1.41, 1.5.1.42
   2 H(+) + NADH(2-) + flavin mononucleotide ⇌ FMNH2 + NAD(+)  (intracellular)
   Genes: VCD_001310
   KEGG R05705

Subsystem: Biosynthesis of type II polyketide products